Organism: Helicobacter pylori (strain ATCC 700392 / 26695)
Category: Metabolite Pathway / Metabolic
Propagated by homology from SMP0653534

## Summary
The metabolism of 1-Acyl-sn-glycero-3-phosphoethanolamine compounds represents a tightly coordinated sequence of biosynthetic and degradative processes that connect lipid metabolism with central carbon pathways such as glycolysis. The pathway typically begins with the formation of glycerol 3-phosphate, generated through the NADPH-dependent reduction of dihydroxyacetone phosphate (DHAP) by glycerol-3-phosphate dehydrogenase, linking the lipid pathway to glycolytic intermediates. This glycerol 3-phosphate then serves as a foundational scaffold for phospholipid biosynthesis. In the first acylation step, glycerol-3-phosphate acyltransferase transfers an acyl group from a corresponding acyl-CoA (such as lauroyl-, myristoyl-, or palmitoyl-CoA) to the sn-1 position, producing a lysophosphatidic acid (LysoPA) species. A second acyl chain, typically unsaturated, is added at the sn-2 position by 1-acylglycerol-3-phosphate O-acyltransferase, forming a fully acylated phosphatidic acid (PA). This PA is then activated by CDP-diglyceride synthetase using cytidine triphosphate (CTP) to yield CDP-diacylglycerol (CDP-DG), a key intermediate in the biosynthesis of phospholipids. Through the action of phosphatidylserine synthase, L-serine is incorporated to form phosphatidylserine (PS), which is subsequently decarboxylated by phosphatidylserine decarboxylase to produce phosphatidylethanolamine (PE). This PE can then undergo N-acylation of its ethanolamine headgroup, catalyzed by phospholipase A1, which transfers an additional acyl group (often saturated) from an acyl-CoA to form 1-Acyl-sn-glycero-3-phosphoethanolamine (N-acyl-PE). At this point, the N-acyl-PE molecule may function as a membrane-associated signaling or structural lipid. However, it can also be routed back into central metabolism. Glycerophosphoryl diester phosphodiesterase hydrolyzes the compound to yield 1-acyl-sn-glycerol 3-phosphate, ethanolamine, and a proton. The liberated ethanolamine is further catabolized by ethanolamine ammonia-lyase, which converts it into acetaldehyde and ammonia. Acetaldehyde is then oxidized by acetaldehyde dehydrogenase in the presence of NAD⁺ and Coenzyme A to form acetyl-CoA, a core metabolic intermediate that feeds directly into the TCA cycle or glycolysis via the acetyl-CoA.

Pathway: 2-Acyl-sn-glycero-3-phosphoglycerol (N-C14:1) metabolism (SMP0678087)